Pyrimidine metabolism in Gardnerella vaginalis
Subsystem of 2702.497 (emmamglass/bacterialvaginosis_interactions), a genome-scale metabolic model of Gardnerella vaginalis. It holds 30 reactions and 27 genes.
The model file names no subsystems; reactions are grouped by the subsystem or pathway that their identifiers have in BiGG, VMH, KEGG or MetaCyc, so a group may be only a fragment of its pathway.
Gene identifiers with a prefix, such as bla:BLA_0674, appear to be sequence matches in KEGG and can belong to other species.

reaction | equation | compartment | EC | gene rule | PMID
rxn38243_c: OPRT | Orotidylic acid + PPi + H+ ⇌ Orotate + PRPP | cytosol | 2.4.2.10 | bla:BLA_0674 or gva:HMPREF0424_0921 | -
rxn29942_c: UMP diphosphorylase | Uracil + PRPP → PPi + H+ + UMP | cytosol | 2.4.2.9 | gva:HMPREF0424_0079 | -
rxn32095_c: Ump Kinase | UMP + ATP + H+ ⇌ UDP + ADP | cytosol | 2.7.4.14, 2.7.4.22, 2.7.4.4 | gva:HMPREF0424_0807 or oek:FFI11_013145 | -
rxn31059_c: Rxnqt-4150 | H2O + UMP → Uridine + Phosphate | cytosol | 3.1.3.5 | bana:BARAN1_0251 | -
rxn31423_c: (S)-dihydroorotate:quinone oxidoreductase | S-Dihydroorotate + Chinone ⇌ Quinol + Orotate | cytosol | 1.3.5.2 | gva:HMPREF0424_0305 | -
rxn01361_c: (S)-Dihydroorotate:Nad+ Oxidoreductase | NAD + S-Dihydroorotate ⇌ NADH + H+ + Orotate | cytosol | 1.3.1.14, 1.3.3.2 | gva:HMPREF0424_0923 | -
rxn15049_c: Cytidine-5'-Monophosphate Phosphoribohydrolase | H2O + CMP ⇌ Cytosine + alpha-D-Ribose 5-phosphate | cytosol | 3.2.2.10 | xpo:XPG1_2741 | -
rxn38244_c: ODCase | H+ + Orotidylic acid → CO2 + UMP | cytosol | 4.1.1.23 | gva:HMPREF0424_0916 | -
rxn38060_c: CARBPSYN-RXN | H2O + 2 ATP + L-Glutamine + H2CO3 → Carbamoylphosphate + 2 ADP + Phosphate + L-Glutamate + 2 H+ | cytosol | 6.3.5.5 | gva:HMPREF0424_0917 or haxi:HAALTHF_04080n or gva:HMPREF0424_0918 | -
rxn35448_c: ASPCARBTRANS-RXN | L-Aspartate + Carbamoylphosphate → N-Carbamoyl-L-aspartate + Phosphate + H+ | cytosol | 2.1.3.2 | gva:HMPREF0424_0927 | -
rxn27766_c: Cytidylate Kinase | ATP + CMP + H+ ⇌ ADP + CDP | cytosol | 2.7.4.14, 2.7.4.25 | oek:FFI11_013145 | -
rxn30430_c: 2'-Deoxycytidine diphosphate:oxidized-thioredoxin 2'-oxidoreductase | CDP + trdrd ⇌ dCDP + H2O + trdox | cytosol | 1.17.4.1 | kcr:Kcr_0134 or gvg:HMPREF0421_21333 or gva:HMPREF0424_0177 | -
rxn28376_c: Cytidylate Kinase | dCMP + ATP + H+ ⇌ ADP + dCDP | cytosol | 2.7.4.14, 2.7.4.25 | oek:FFI11_013145 | -
rxn32758_c: Thioredoxin Reductase (Nadph) | trdox + NADPH + H+ ⇌ trdrd + NADP | cytosol | 1.6.4.5, 1.8.1.9 | ffa:FFWV33_10370 or myv:G155_14230 or gva:HMPREF0424_0054 | -
rxn30431_c: 2'-Deoxyuridine 5'-diphosphate:oxidized-thioredoxin | UDP + trdrd ⇌ dUDP + H2O + trdox | cytosol | 1.17.4.1 | kcr:Kcr_0134 or gvg:HMPREF0421_21333 or gva:HMPREF0424_0177 | -
rxn30447_c: ATP:dUMP phosphotransferase | ATP + H+ + dUMP ⇌ ADP + dUDP | cytosol | 2.7.4.4, 2.7.4.9 | gva:HMPREF0424_1272 | -
rxn01678_c: Atp:Dudp Phosphotransferase | ATP + dUDP ⇌ ADP + dUTP | cytosol | 2.7.4.6 | - | -
rxn32257_c: Dutp Pyrophosphatase | dUTP + H2O → dUMP + PPi + 2 H+ | cytosol | 3.6.1.19, 3.6.1.23 | hadh:FRZ61_49710 or cst:CLOST_0588 | -
rxn32556_c: 5,10-Methylenetetrahydrofolate:dUMP C-methyltransferase | 5-10-Methylenetetrahydrofolate + dUMP → dTMP + Dihydrofolate | cytosol | 2.1.1.45 | gva:HMPREF0424_0404 | -
rxn29955_c: 5'-nucleotidase (dTMP) | H2O + dTMP → Thymidine + Phosphate | cytosol | 3.1.3.35, 3.1.3.5 | bana:BARAN1_0251 | -
rxn33672_c: Thymidylate Kinase | ATP + H+ + dTMP ⇌ dTDP + ADP | cytosol | 2.7.4.12, 2.7.4.13, 2.7.4.9 | gva:HMPREF0424_1272 | -
rxn01512_c: Atp:Dtdp Phosphotransferase | ATP + dTDP ⇌ TTP + ADP | cytosol | 2.7.4.6 | - | -
rxn29956_c: 5'-Nucleotidase (Dump) | H2O + dUMP → Deoxyuridine + Phosphate | cytosol | 3.1.3.5 | bana:BARAN1_0251 | -
rxn32567_c: Dctp Deaminase | dCTP + H2O + H+ ⇌ NH3 + dUTP | cytosol | 3.5.4.13 | gva:HMPREF0424_1348 | -
rxn02375_c: ATP:pseudouridine 5'-phosphotransferase | Pseudouridine + ATP ⇌ Pseudouridine 5'-phosphate + ADP + H+ | cytosol | 2.7.1.83 | gva:HMPREF0424_0317 | -
rxn29952_c: 5'-Nucleotidase (Dcmp) | H2O + dCMP → Deoxycytidine + Phosphate | cytosol | 3.1.3.-, 3.1.3.5 | bana:BARAN1_0251 | -
rxn32982_c: Cytidine-5'-Monophosphate Phosphohydrolase | H2O + CMP → Cytidine + Phosphate | cytosol | 3.1.3.5, 3.1.3.91 | bana:BARAN1_0251 | -
rxn00407_c: CTP aminohydrolase | H2O + CTP + H+ ⇌ UTP + NH3 | cytosol | 3.5.4.13 | gva:HMPREF0424_1348 | -
rxn33242_c: CTP synthase | H2O + ATP + L-Glutamine + UTP → ADP + Phosphate + L-Glutamate + CTP + 2 H+ | cytosol | 6.3.4.2 | gva:HMPREF0424_0382 | -
rxn32058_c: Utp:Ammonia Ligase (Adp-Forming) | ATP + NH3 + UTP → ADP + Phosphate + CTP + 2 H+ | cytosol | 6.3.4.2 | gva:HMPREF0424_0382 | -

Genes: ffa:FFWV33_10370, myv:G155_14230, gva:HMPREF0424_0054, gva:HMPREF0424_0807, oek:FFI11_013145, hadh:FRZ61_49710, cst:CLOST_0588, bla:BLA_0674, gva:HMPREF0424_0921, kcr:Kcr_0134, gvg:HMPREF0421_21333, gva:HMPREF0424_0177, xpo:XPG1_2741, gva:HMPREF0424_0916, gva:HMPREF0424_0917, haxi:HAALTHF_04080n, gva:HMPREF0424_0918, gva:HMPREF0424_0317, gva:HMPREF0424_0305, gva:HMPREF0424_1348, gva:HMPREF0424_0404, bana:BARAN1_0251, gva:HMPREF0424_0079, gva:HMPREF0424_0923, gva:HMPREF0424_1272, gva:HMPREF0424_0927, gva:HMPREF0424_0382